bin8.mdl (vicru93/Community-scale-metabolic-modelling-in-AD): genome-scale metabolic model of an organism or community that the file does not name
File bin8.mdl.xml in the GitHub repository vicru93/Community-scale-metabolic-modelling-in-AD.

The model has 874 reactions, 851 metabolites and 720 genes. Metabolites by compartment: cytosol 752, extracellular space 99.
The model file names no subsystems; reactions are grouped by the subsystem or pathway that their identifiers have in BiGG, VMH, KEGG or MetaCyc, so a group may be only a fragment of its pathway.

Subsystems (reactions, genes):
- Exchange and demand reactions: 101, 0
- Reactions with no subsystem: 77, 176
- Glycerophospholipid metabolism: 64, 15
- Transport: 62, 52
- Pyrimidine metabolism: 59, 43
- Purine metabolism: 51, 54
- Fatty acid biosynthesis: 19, 7
- Valine, leucine and isoleucine degradation: 18, 9
- Glycine, serine and threonine metabolism: 17, 33
- Galactose metabolism: 16, 18
- Porphyrin and chlorophyll metabolism: 15, 0
- Arginine and proline metabolism: 14, 20
- Cysteine and methionine metabolism: 13, 25
- Glycolysis / Gluconeogenesis: 13, 27
- Histidine metabolism: 13, 5
- Transport, Inner Membrane: 13, 16
- Alanine, aspartate and glutamate metabolism: 13, 19
- Lipopolysaccharide biosynthesis: 12, 5
- Lysine biosynthesis: 12, 9
- Folate biosynthesis: 10, 8
- Transport, extracellular: 10, 0
- Starch and sucrose metabolism: 9, 24
- One carbon pool by folate: 9, 8
- Terpenoid backbone biosynthesis: 9, 10
- Pentose phosphate pathway: 9, 15
- Ubiquinone and other terpenoid-quinone biosynthesis: 9, 6
- Amino sugar and nucleotide sugar metabolism: 9, 10
- Peptidoglycan biosynthesis: 8, 12
- Alternate Carbon Metabolism: 8, 17
- Methane metabolism: 8, 17
- Nicotinate and nicotinamide metabolism: 8, 7
- Inorganic Ion Transport and Metabolism: 8, 17
- Fatty acid elongation: 7, 1
- Cofactor and Prosthetic Group Biosynthesis: 7, 2
- Nitrogen metabolism: 6, 6
- Pyruvate metabolism: 6, 7
- Fructose and mannose metabolism: 5, 10
- Glyoxylate and dicarboxylate metabolism: 5, 5
- Streptomycin biosynthesis: 4, 12
- superpathway of chorismate metabolism: 4, 1
- Propanoate metabolism: 4, 6
- Transport, Outer Membrane Porin: 4, 0
- Pentose and glucuronate interconversions: 3, 5
- Cell Envelope Biosynthesis: 3, 4
- Pantothenate and CoA biosynthesis: 3, 6
- Fatty Acid Degradation: 3, 1
- Tryptophan metabolism: 3, 2
- Butanoate metabolism: 3, 2
- D-Glutamine and D-glutamate metabolism: 3, 6
- Glycerolipid metabolism: 3, 8
- molybdenum cofactor biosynthesis: 3, 7
- Amino Acid Metabolism: 2, 4
- glycerol-3-phosphate to cytochrome bo oxidase electron transfer: 2, 2
- Cysteine Metabolism: 2, 4
- Riboflavin metabolism: 2, 1
- Carbon fixation in photosynthetic organisms: 2, 6
- Citrate cycle (TCA cycle): 2, 9
- Lipoic acid metabolism: 2, 2
- Oxidative Phosphorylation: 2, 2
- Citric Acid Cycle: 2, 4
- D-Alanine metabolism: 2, 6
- Vitamin B6 metabolism: 2, 6
- Nucleotide Salvage Pathway: 2, 2
- Transport, Peroxisomal: 2, 0
- Lysine degradation: 2, 0
- Valine, leucine and isoleucine biosynthesis: 2, 0
- Phenylalanine, tyrosine and tryptophan biosynthesis: 2, 0
- Biosynthesis of siderophore group nonribosomal peptides: 1, 2
- (aminomethyl)phosphonate degradation: 1, 2
- Selenoamino acid metabolism: 1, 2
- glycerol degradation I: 1, 2
- Peptidoglycan Metabolism: 1, 4
- Synthesis and degradation of ketone bodies: 1, 2
- Purine and Pyrimidine Biosynthesis: 1, 2
- superoxide radicals degradation: 1, 2
- Oxidoreduction of electron transfer metabolites: 1, 6
- rubber biosynthesis: 1, 2
- glycerol degradation V: 1, 4
- Glutathione metabolism: 1, 2
- Tyrosine metabolism: 1, 2
- Thiamine metabolism: 1, 2
- hydrogen oxidation III (anaerobic, NADP): 1, 2
- Selenocompound metabolism: 1, 1
- TCA cycle: 1, 2
- Nucleotide Metabolism: 1, 2
- Aminobenzoate degradation: 1, 4
- 9-decynoate biosynthesis: 1, 4
- Cofactor and Prosthetic Group Metabolism: 1, 2
- sedoheptulose bisphosphate bypass: 1, 6
- Phenylalanine metabolism: 1, 6
- biotin biosynthesis I: 1, 2
- pyruvate fermentation to acetate and lactate I: 1, 2
- coenzyme B/coenzyme M regeneration III (coenzyme F420-dependent): 1, 2
- bis(tungstenpterin) cofactor biosynthesis: 1, 6
- ATP biosynthesis: 1, 6
- thioredoxin pathway: 1, 4
- glycogen degradation I: 1, 2
- thiazole component of thiamine diphosphate biosynthesis I: 1, 2
- Transport, Mitochondrial: 1, 0
- aminopropanol phosphate biosynthesis II: 1, 0
- L-lysine degradation VII: 1, 0
- superpathway of (Kdo)2-lipid A biosynthesis: 1, 0
- iron reduction and absorption: 1, 0
- Valine, leucine, and isoleucine metabolism: 1, 0
- Sulfur metabolism: 1, 0
- Teichoic acid biosynthesis: 1, 0
- L-glutamate degradation V (via hydroxyglutarate): 1, 0
- L-isoleucine degradation I: 1, 0
- Fatty Acid Metabolism: 1, 0
- Fatty acid synthesis: 1, 0
- Carbon fixation pathways in prokaryotes: 1, 0
- L-valine degradation I: 1, 0
- L-lysine degradation VI: 1, 0
- Threonine and Lysine Metabolism: 1, 0

Biomass reaction GramNegativeBiomass: 0.0121667 DNA + 0.544167 Protein + 0.191167 mRNA + 0.00160004 CoA + 0.00160004 ACP + 0.00160004 NAD + 0.00160004 NADP + 0.00160004 K+ + 0.00160004 Mg + 0.00160004 fe3 + 0.00160004 Ca2+ + 0.00160004 Cl- + 0.00160004 Co2+ + 0.00160004 Cu2+ + 0.00160004 FAD + 0.00160004 Fe2+ + 0.00160004 Mn2+ + 0.00160004 Sulfate + 0.00160004 Zn2+ + 0.00160004 Pyridoxal phosphate + 0.00160004 Riboflavin + 0.00160004 S-Adenosyl-L-methionine + 0.00160004 10-Formyltetrahydrofolate + 0.00160004 Tetrahydrofolate + 0.00160004 5-Methyltetrahydrofolate + 0.00160004 GSH + 0.00160004 Heme + 0.00160004 Siroheme + 0.00160004 Spermidine + 0.00160004 Putrescine + 0.00160004 TPP + 0.00160004 Ubiquinone-8 + 0.00160004 2-Demethylmenaquinone 8 + 0.00160004 Menaquinone 8 + 0.00160004 Calomide + 0.0248035 Stearoylcardiolipin (B. subtilis) + 0.0248035 Phosphatidylglycerol dioctadecanoyl + 0.0248035 phosphatidylethanolamine dioctadecanoyl + 0.0320793 Lauroyl-KDO2-lipid IV(A) + 0.0320793 Bactoprenyl diphosphate + 0.0320793 Peptidoglycan polymer (n subunits) + 40 ATP + 40 H2O => 0.00160004 apo-ACP + 39.9984 Phosphate + 0.00160004 Dimethylbenzimidazole + 0.00160004 Cobinamide + 0.0320793 Peptidoglycan polymer (n-1 subunits) + 40 ADP + 40 H+ + Biomass